Cardiolipin Biosynthesis CL(18:2(9Z,12Z)/22:6(4Z,7Z,10Z,13Z,16Z,19Z)/20:5(5Z,8Z,11Z,14Z,17Z)/22:6(4Z,7Z,10Z,13Z,16Z,19Z)) (SMP0218825)

Organism: Homo sapiens
Category: Metabolite Pathway / Metabolic

Description
Cardiolipin (CL) is an important component of the inner mitochondrial membrane where it constitutes about 20% of the total lipid composition. It is essential for the optimal function of numerous enzymes that are involved in mitochondrial energy metabolism (Wikipedia). Cardiolipin biosynthesis occurs mainly in the mitochondria, but there also exists an alternative synthesis route for CDP-diacylglycerol that takes place in the endoplasmic reticulum. This second route may supplement this pathway. All membrane-localized enzymes are coloured dark green in the image. First, dihydroxyacetone phosphate (or glycerone phosphate) from glycolysis is used by the cytosolic enzyme glycerol-3-phosphate dehydrogenase [NAD(+)] to synthesize sn-glycerol 3-phosphate. Second, the mitochondrial outer membrane enzyme glycerol-3-phosphate acyltransferase esterifies an acyl-group to the sn-1 position of sn-glycerol 3-phosphate to form 1-acyl-sn-glycerol 3-phosphate (lysophosphatidic acid or LPA). Third, the enzyme 1-acyl-sn-glycerol-3-phosphate acyltransferase converts LPA into phosphatidic acid (PA or 1,2-diacyl-sn-glycerol 3-phosphate) by esterifying an acyl-group to the sn-2 position of the glycerol backbone. PA is then transferred to the inner mitochondrial membrane to continue cardiolipin synthesis. Fourth, magnesium-dependent phosphatidate cytidylyltransferase catalyzes the conversion of PA into CDP-diacylglycerol. Fifth, CDP-diacylglycerol--glycerol-3-phosphate 3-phosphatidyltransferase synthesizes phosphatidylglycerophosphate (PGP). Sixth, phosphatidylglycerophosphatase and protein-tyrosine phosphatase dephosphorylates PGP to form phosphatidylglycerol (PG). Last, cardiolipin synthase catalyzes the synthesis of cardiolipin by transferring a phosphatidyl group from a second CDP-diacylglycerol to PG. It requires a divalent metal cation cofactor.

References
PMID 16678169, PMID 21173190, PMID 22409430, PMID 18238778, PMID 16460752, PMID 24549054, PMID 7772607, PMID 14702039, PMID 17974005